anhydromuropeptides recycling II in Pseudomonas aeruginosa PAO1
Subsystem of No description (dengxiao01/model_contorl), a genome-scale metabolic model of Pseudomonas aeruginosa PAO1. It holds 4 reactions and 4 genes.
The model file names no subsystems; reactions are grouped by the subsystem or pathway that their identifiers have in BiGG, VMH, KEGG or MetaCyc, so a group may be only a fragment of its pathway.

- H(+) + ADP + N-acetyl-alpha-D-muramate 1-phosphate ⇌ ATP + N-acetyl-D-muramate in the generic compartment 1. mnxr114328 (EC 2.7.1.221), encoded by amgK;PA0596.
- N-acetyl-beta-D-muramate 6-phosphate + H2O ⇌ N-acetyl-D-muramate + phosphate in the generic compartment 1. mnxr170125 (EC 3.1.3.105), encoded by mupP;PA3172.
- N-acetyl-beta-D-muramate 6-phosphate + H(+) + ADP ⇌ 1,6-anhydro-N-acetyl-beta-muramate + ATP + H2O in the generic compartment 1. mnxr126222 (EC 2.7.1.170), encoded by anmK;PA0666.
- UDP + H(+) + N-acetyl-alpha-D-muramate 1-phosphate ⇌ UDP-N-acetyl-alpha-D-muramate + phosphate in the generic compartment 1. mnxr170124 (EC 2.7.7.99), encoded by murU;PA0597.